A KEGG organism pathway
Organism: Paraflavitalea soli (Prokaryotes > Bacteria > Bacteroidota > Paraflavitalea) (part 7 of 7)
The steps and any description are KEGG's general ones. This genome's genes are matched to them by orthology.

Further reactions
- D-Glucose 6-phosphate <=> D-Glucose. ATP + D-Glucose <=> ADP + D-Glucose 6-phosphate (R00299, EC 2.7.1.2). Catalysed by glucokinase: glk; glucokinase: D3H65_11010.
- D-Glucose 6-phosphate <=> D-Fructose 6-phosphate (R00771, EC 5.3.1.9). Catalysed by glucose-6-phosphate isomerase: D3H65_07115.
- D-Glucose 6-phosphate <=> 1D-myo-Inositol 3-phosphate (R07324, EC 5.5.1.4). Catalysed by myo-inositol-1-phosphate synthase: D3H65_09890.
- Lactosylceramide <=> Glucosylceramide. Lactosylceramide + H2O <=> Glucosylceramide + D-Galactose (R03355, EC 3.2.1.23). Catalysed by beta-galactosidase: D3H65_01805, D3H65_02555, D3H65_02990, D3H65_15880, D3H65_18920, D3H65_26845.
- Lactosylceramide sulfate <=> Gangliotriaosylceramide-II3 sulfate. Gangliotriaosylceramide-II3 sulfate + H2O <=> Lactosylceramide sulfate + N-Acetyl-D-galactosamine (R12963, EC 3.2.1.52). Catalysed by hexosaminidase: D3H65_02840, D3H65_03675, D3H65_09735, D3H65_11675, D3H65_31520, D3H65_31920.
- Lactosylceramide <=> Lactosylceramide sulfate. Lactosylceramide sulfate + H2O <=> Lactosylceramide + Sulfate (R12961, EC 3.1.6.8). Catalysed by arylsulfatase A: D3H65_10295.
- Glutathione <=> Cys-Gly. Glutathione + H2O <=> Cys-Gly + L-Glutamate (R00494, EC 3.4.19.13). Catalysed by gamma-glutamyltranspeptidase / glutathione hydrolase: D3H65_17285, ggt (D3H65_31845).
- Cys-Gly <=> Glycine + L-Cysteine. Cys-Gly + H2O <=> L-Cysteine + Glycine (R00899, EC 3.4.11.2). Catalysed by aminopeptidase N: D3H65_18595, D3H65_27440.
- Glutathione <=> (5-L-Glutamyl)-L-amino acid. Glutathione + L-Amino acid <=> Cys-Gly + (5-L-Glutamyl)-L-amino acid (R01262, EC 2.3.2.2). Catalysed by gamma-glutamyltranspeptidase / glutathione hydrolase: D3H65_17285, ggt.
- R-S-Glutathione <=> R-S-Cysteinylglycine. R-S-Glutathione + H2O <=> R-S-Cysteinylglycine + L-Glutamate (R03916, EC 2.3.2.2). Catalysed by gamma-glutamyltranspeptidase / glutathione hydrolase: D3H65_17285, ggt.
- R-S-Cysteinylglycine <=> S-Substituted L-cysteine. R-S-Cysteinylglycine + H2O <=> S-Substituted L-cysteine + Glycine (R04951, EC 3.4.11.2). Catalysed by aminopeptidase N: D3H65_18595, D3H65_27440.
- Glutathione disulfide <=> Glutathione. Hydrogen peroxide + 2 Glutathione <=> Glutathione disulfide + 2 H2O (R00274, EC 1.11.1.9). Catalysed by glutathione peroxidase: D3H65_04245, D3H65_10655, D3H65_20965, D3H65_21630.
- L-Fucose <=> L-Fucono-1,5-lactone. L-Fucose + NAD+ <=> L-Fucono-1,5-lactone + NADH + H+ (R08926, EC 1.1.1.122). Catalysed by D-threo-aldose 1-dehydrogenase: D3H65_08955.
- L-Fucono-1,5-lactone <=> L-Fuconate. L-Fucono-1,5-lactone + H2O <=> L-Fuconate (R10689, EC 3.1.1.120). Catalysed by L-fucono-1,5-lactonase: D3H65_25085.
- Nitroalkane <=> Nitrite. Ethylnitronate + Oxygen + Reduced FMN <=> Acetaldehyde + Nitrite + FMN + H2O (R00025, EC 1.13.12.16). Catalysed by nitronate monooxygenase: D3H65_02595, D3H65_30225.
- 4-Carboxy-4-hydroxy-2-oxoadipate <=> Oxaloacetate. 4-Carboxy-4-hydroxy-2-oxoadipate <=> Oxaloacetate + Pyruvate (R00350, EC 4.1.3.17). Catalysed by 4-hydroxy-4-methyl-2-oxoglutarate aldolase: D3H65_15940, D3H65_30335.
- 4-Hydroxy-2-oxoglutarate <=> Glyoxylate. 4-Hydroxy-2-oxoglutarate <=> Pyruvate + Glyoxylate (R00470, EC 4.1.3.42). Catalysed by 2-dehydro-3-deoxyphosphogluconate aldolase / (4S)-4-hydroxy-2-oxoglutarate aldolase: D3H65_17400.
- L-Asparagine <=> L-Aspartate. L-Asparagine + H2O <=> L-Aspartate + Ammonia (R00485, EC 3.5.1.1). Catalysed by L-asparaginase: D3H65_23230; L-asparaginase / beta-aspartyl-peptidase: D3H65_02225.
- L-Asparagine <=> L-Aspartate. ATP + L-Aspartate + L-Glutamine + H2O <=> AMP + Diphosphate + L-Asparagine + L-Glutamate (R00578, EC 6.3.5.4). Catalysed by asparagine synthase (glutamine-hydrolysing): asnB (D3H65_21740), asnB (D3H65_25425).
- ITP <=> IMP. ITP + H2O <=> IMP + Diphosphate (R00720, EC 3.6.1.66). Catalysed by XTP/dITP diphosphohydrolase: rdgB.
- ITP <=> IDP. ATP + IDP <=> ADP + ITP (R00722, EC 2.7.4.6). Catalysed by nucleoside-diphosphate kinase: D3H65_04525.
- Ethanol <=> Acetaldehyde. Ethanol + NADP+ <=> Acetaldehyde + NADPH + H+ (R00746, EC 1.1.1.2). Catalysed by alcohol dehydrogenase (NADP+): D3H65_12085.
- Ethanol <=> Acetaldehyde. Ethanol + NAD+ <=> Acetaldehyde + NADH + H+ (R00754, EC 1.1.1.1). Catalysed by alcohol dehydrogenase, propanol-preferring: D3H65_08720.
- Dolichyl phosphate D-mannose <=> GDP-mannose + Dolichyl phosphate. GDP-mannose + Dolichyl phosphate <=> GDP + Dolichyl phosphate D-mannose (R01009, EC 2.4.1.83). Catalysed by dolichol-phosphate mannosyltransferase: D3H65_14450.
- O-Acetyl-L-homoserine <=> L-Homocysteine. O-Acetyl-L-homoserine + Hydrogen sulfide <=> L-Homocysteine + Acetate (R01287, EC 2.5.1.49). Catalysed by O-acetylhomoserine (thiol)-lyase: D3H65_05560.
- 2-Oxosuccinamate <=> Oxaloacetate. 2-Oxosuccinamate + H2O <=> Oxaloacetate + Ammonia (R00348, EC 3.5.1.3). Catalysed by omega-amidase: D3H65_23060.
- Acyl-[acyl-carrier protein] <=> trans-2,3-Dehydroacyl-[acyl-carrier protein]. Acyl-[acyl-carrier protein] + NADP+ <=> trans-2,3-Dehydroacyl-[acyl-carrier protein] + NADPH + H+ (R01404, EC 1.3.1.10). Catalysed by enoyl-[acyl-carrier protein] reductase I: D3H65_27875.
- 1,4-beta-D-Xylan <=> D-Xylose. D-Xylose + 1,4-beta-D-Xylan <=> 1,4-beta-D-Xylan + H2O (R01433, EC 3.2.1.37). Catalysed by xylan 1,4-beta-xylosidase: D3H65_00385, D3H65_08845, D3H65_09055, D3H65_11665, D3H65_12095, D3H65_20170, D3H65_24130.
- 2-Dehydro-3-deoxy-D-xylonate <=> 2,5-Dioxopentanoate. 2-Dehydro-3-deoxy-D-xylonate <=> 2,5-Dioxopentanoate + H2O (R09186, EC 4.2.1.141). Catalysed by 2-dehydro-3-deoxy-D-arabinonate dehydratase: D3H65_15910.
- D-Xylose <=> D-Xylulose (R01432, EC 5.3.1.5). Catalysed by xylose isomerase: xylA.
- D-Xylose <=> Xylitol. Xylitol + Oxygen <=> D-Xylose + Hydrogen peroxide (R07152, EC 1.1.3.41). Catalysed by alditol oxidase: D3H65_01375.
- Cob(I)alamin <=> Cobamide coenzyme. ATP + Cob(I)alamin <=> Triphosphate + Cobamide coenzyme (R01492, EC 2.5.1.17). Catalysed by cob(I)alamin adenosyltransferase: D3H65_27890.
- Deoxycytidine <=> dCMP. dCMP + H2O <=> Deoxycytidine + Orthophosphate (R01664, EC 3.1.3.5). Catalysed by 5'/3'-nucleotidase: surE.
- Deoxycytidine <=> dCMP. ATP + Deoxycytidine <=> ADP + dCMP (R01666, EC 2.7.1.74). Catalysed by deoxyadenosine/deoxycytidine kinase: D3H65_27910.
- Pyridoxal <=> Pyridoxine. Pyridoxine + NADP+ <=> Pyridoxal + NADPH + H+ (R01708, EC 1.1.1.65). Catalysed by pyridoxine 4-dehydrogenase: D3H65_10280.
- Pyridoxal <=> Pyridoxamine. Pyridoxamine + H2O + Oxygen <=> Pyridoxal + Ammonia + Hydrogen peroxide (R01710, EC 1.4.3.5). Catalysed by pyridoxamine 5'-phosphate oxidase: pdxH.
- Pyridoxal <=> Pyridoxine. Pyridoxine + Oxygen <=> Pyridoxal + Hydrogen peroxide (R01711, EC 1.4.3.5). Catalysed by pyridoxamine 5'-phosphate oxidase: pdxH.
- (R)-S-Lactoylglutathione <=> (R)-Lactate. (R)-S-Lactoylglutathione + H2O <=> Glutathione + (R)-Lactate (R01736, EC 3.1.2.6). Catalysed by hydroxyacylglutathione hydrolase: D3H65_08635, D3H65_20495, D3H65_21060, D3H65_24950.
- O-Acetyl-L-homoserine <=> L-Homoserine. Acetyl-CoA + L-Homoserine <=> CoA + O-Acetyl-L-homoserine (R01776, EC 2.3.1.31). Catalysed by homoserine O-acetyltransferase/O-succinyltransferase: metX.
- O-Acetyl-L-homoserine <=> L-Homocysteine. O-Acetyl-L-homoserine + Thiosulfate + Thioredoxin + H+ <=> L-Homocysteine + Sulfite + Thioredoxin disulfide + Acetate (R02026). Catalysed by O-acetylhomoserine (thiol)-lyase: D3H65_05560.
- Imidazole-4-acetaldehyde <=> Imidazole-4-acetate. Imidazole-4-acetaldehyde + NAD+ + H2O <=> Imidazole-4-acetate + NADH + H+ (R04065, EC 1.2.1.3). Catalysed by aldehyde dehydrogenase (NAD+): D3H65_00675, D3H65_21635.
- N-Methylhistamine <=> Methylimidazole acetaldehyde. N-Methylhistamine + H2O + Oxygen <=> Methylimidazole acetaldehyde + Ammonia + Hydrogen peroxide (R04674, EC 1.4.3.4). Catalysed by monoamine oxidase: D3H65_12455.
- Mannitol <=> D-Mannitol 1-phosphate. D-Mannitol 1-phosphate + H2O <=> Mannitol + Orthophosphate (R02167, EC 3.1.3.22). Catalysed by mannitol-1-/sugar-/sorbitol-6-/2-deoxyglucose-6-phosphatase: hxpB (D3H65_14535).
- Nicotinamide-beta-riboside <=> Nicotinamide. Nicotinamide-beta-riboside + Orthophosphate <=> Nicotinamide + alpha-D-Ribose 1-phosphate (R02294, EC 2.4.2.1). Catalysed by purine-nucleoside phosphorylase: D3H65_32115.
- Nicotinamide-beta-riboside <=> Nicotinamide D-ribonucleotide. Nicotinamide D-ribonucleotide + H2O <=> Nicotinamide-beta-riboside + Orthophosphate (R02323, EC 3.1.3.5). Catalysed by 5'/3'-nucleotidase: surE.
- Nicotinamide D-ribonucleotide <=> NAD+. ATP + Nicotinamide D-ribonucleotide <=> Diphosphate + NAD+ (R00137, EC 2.7.7.1, 2.7.7.18). Catalysed by nicotinate-nucleotide adenylyltransferase: D3H65_23025; HTH-type transcriptional regulator, transcriptional repressor of NAD biosynthesis genes: D3H65_23130; bifunctional NMN adenylyltransferase/nudix hydrolase: D3H65_23155.
- Nicotinamide D-ribonucleotide <=> Nicotinamide. Nicotinamide D-ribonucleotide + Diphosphate <=> Nicotinamide + 5-Phospho-alpha-D-ribose 1-diphosphate (R01271, EC 2.4.2.12). Catalysed by nicotinamide phosphoribosyltransferase: D3H65_23150.
- Nicotinamide D-ribonucleotide <=> Nicotinate D-ribonucleotide. Nicotinamide D-ribonucleotide + H2O <=> Nicotinate D-ribonucleotide + Ammonia (R02322, EC 3.5.1.42). Catalysed by nicotinamide-nucleotide amidase: D3H65_01255.
- Nicotinamide-beta-riboside <=> Nicotinamide D-ribonucleotide. ATP + Nicotinamide-beta-riboside <=> ADP + Nicotinamide D-ribonucleotide (R02324, EC 2.7.1.22). Catalysed by HTH-type transcriptional regulator, transcriptional repressor of NAD biosynthesis genes: D3H65_23130.
- L-Rhamnose <=> L-Rhamnulose (R02437, EC 5.3.1.14). Catalysed by L-rhamnose isomerase / sugar isomerase: D3H65_19090.
- 2,4-Diketo-3-deoxy-L-fuconate <=> (S)-Lactate. 2,4-Diketo-3-deoxy-L-fuconate + H2O <=> (S)-Lactate + Pyruvate (R10691, EC 3.7.1.26). Catalysed by 2,4-didehydro-3-deoxy-L-rhamnonate hydrolase: D3H65_02505.
- Deoxycytidine <=> Deoxyuridine. Deoxycytidine + H2O <=> Deoxyuridine + Ammonia (R02485, EC 3.5.4.5). Catalysed by cytidine deaminase: D3H65_03715.
- Deoxyuridine <=> dUMP. ATP + Deoxyuridine <=> ADP + dUMP (R02099, EC 2.7.1.21). Catalysed by thymidine kinase: D3H65_16420.
- Deoxyuridine <=> dUMP. dUMP + H2O <=> Deoxyuridine + Orthophosphate (R02102, EC 3.1.3.5). Catalysed by 5'/3'-nucleotidase: surE.
- Deoxyuridine <=> Uracil. Deoxyuridine + Orthophosphate <=> Uracil + 2-Deoxy-D-ribose 1-phosphate (R02484, EC 2.4.2.3, 2.4.2.1). Catalysed by uridine phosphorylase: D3H65_01300; purine-nucleoside phosphorylase: D3H65_32115.
- (R)-S-Lactoylglutathione <=> Methylglyoxal. (R)-S-Lactoylglutathione <=> Glutathione + Methylglyoxal (R02530, EC 4.4.1.5). Catalysed by lactoylglutathione lyase: D3H65_28390, D3H65_30245, D3H65_30850.
- beta-D-Fructose 6-phosphate <=> alpha-D-Glucose 6-phosphate. alpha-D-Glucose 6-phosphate <=> beta-D-Fructose 6-phosphate (R02740, EC 5.3.1.9). Catalysed by glucose-6-phosphate isomerase: D3H65_07115.
- 2-Deoxy-D-ribose 5-phosphate <=> D-Glyceraldehyde 3-phosphate. 2-Deoxy-D-ribose 5-phosphate <=> D-Glyceraldehyde 3-phosphate + Acetaldehyde (R01066, EC 4.1.2.4). Catalysed by deoxyribose-phosphate aldolase: deoC (D3H65_18210).
- 3-Oxoacyl-[acyl-carrier protein] <=> (3R)-3-Hydroxyacyl-[acyl-carrier protein]. (3R)-3-Hydroxyacyl-[acyl-carrier protein] + NADP+ <=> 3-Oxoacyl-[acyl-carrier protein] + NADPH + H+ (R02767, EC 1.1.1.100). Catalysed by 3-oxoacyl-[acyl-carrier protein] reductase: D3H65_00285, D3H65_19200, fabG, D3H65_30710.
- (3R)-3-Hydroxyacyl-[acyl-carrier protein] <=> trans-2,3-Dehydroacyl-[acyl-carrier protein]. (3R)-3-Hydroxyacyl-[acyl-carrier protein] <=> trans-2,3-Dehydroacyl-[acyl-carrier protein] + H2O (R10208, EC 4.2.1.59). Catalysed by UDP-3-O-[3-hydroxymyristoyl] N-acetylglucosamine deacetylase / 3-hydroxyacyl-[acyl-carrier-protein] dehydratase: D3H65_27090.
- UDP-N-acetylmuramoyl-L-alanine <=> UDP-N-acetylmuramoyl-L-alanyl-D-glutamate. ATP + UDP-N-acetylmuramoyl-L-alanine + D-Glutamate <=> ADP + Orthophosphate + UDP-N-acetylmuramoyl-L-alanyl-D-glutamate (R02783, EC 6.3.2.9). Catalysed by UDP-N-acetylmuramoylalanine--D-glutamate ligase: murD (D3H65_28550).
- UDP-N-acetylmuramoyl-L-alanyl-gamma-D-glutamyl-L-lysine <=> UDPMurNAc(oyl-L-Ala-D-gamma-Glu-L-Lys-D-Ala-D-Ala). ATP + UDP-N-acetylmuramoyl-L-alanyl-gamma-D-glutamyl-L-lysine + D-Alanyl-D-alanine <=> ADP + Orthophosphate + UDPMurNAc(oyl-L-Ala-D-gamma-Glu-L-Lys-D-Ala-D-Ala) (R04573, EC 6.3.2.10). Catalysed by Alr-MurF fusion protein: D3H65_26520; UDP-N-acetylmuramoyl-tripeptide--D-alanyl-D-alanine ligase: murF.
- UDPMurNAc(oyl-L-Ala-D-gamma-Glu-L-Lys-D-Ala-D-Ala) <=> MurAc(oyl-L-Ala-D-gamma-Glu-L-Lys-D-Ala-D-Ala)-diphospho-undecaprenol. UDPMurNAc(oyl-L-Ala-D-gamma-Glu-L-Lys-D-Ala-D-Ala) + di-trans,poly-cis-Undecaprenyl phosphate <=> UMP + MurAc(oyl-L-Ala-D-gamma-Glu-L-Lys-D-Ala-D-Ala)-diphospho-undecaprenol (R05629, EC 2.7.8.13). Catalysed by phospho-N-acetylmuramoyl-pentapeptide-transferase: D3H65_28545.
- MurAc(oyl-L-Ala-D-gamma-Glu-L-Lys-D-Ala-D-Ala)-diphospho-undecaprenol <=> Undecaprenyl-diphospho-N-acetylmuramoyl-(N-acetylglucosamine)-L-alanyl-gamma-D-glutamyl-L-lysyl-D-alanyl-D-alanine. MurAc(oyl-L-Ala-D-gamma-Glu-L-Lys-D-Ala-D-Ala)-diphospho-undecaprenol + UDP-N-acetyl-alpha-D-glucosamine <=> Undecaprenyl-diphospho-N-acetylmuramoyl-(N-acetylglucosamine)-L-alanyl-gamma-D-glutamyl-L-lysyl-D-alanyl-D-alanine + UDP (R05662, EC 2.4.1.227). Catalysed by UDP-N-acetylglucosamine--N-acetylmuramyl-(pentapeptide) pyrophosphoryl-undecaprenol N-acetylglucosamine transferase: murG.
- XTP <=> Xanthosine 5'-phosphate. XTP + H2O <=> Xanthosine 5'-phosphate + Diphosphate (R02720, EC 3.6.1.66). Catalysed by XTP/dITP diphosphohydrolase: rdgB.
- 5-Hydroxyindoleacetaldehyde <=> Serotonin. Serotonin + H2O + Oxygen <=> 5-Hydroxyindoleacetaldehyde + Ammonia + Hydrogen peroxide (R02908, EC 1.4.3.4). Catalysed by monoamine oxidase: D3H65_12455.
- Pantetheine <=> Pantetheine 4'-phosphate. ATP + Pantetheine <=> ADP + Pantetheine 4'-phosphate (R02971, EC 2.7.1.33). Catalysed by type III pantothenate kinase: D3H65_21835.
- UDP-N-acetylmuramoyl-L-alanine <=> UDP-N-acetylmuramate. ATP + UDP-N-acetylmuramate + L-Alanine <=> ADP + Orthophosphate + UDP-N-acetylmuramoyl-L-alanine (R03193, EC 6.3.2.8). Catalysed by UDP-N-acetylmuramate--alanine ligase: D3H65_28565.
- 4-Trimethylammoniobutanal <=> 4-Trimethylammoniobutanoate. 4-Trimethylammoniobutanal + NAD+ + H2O <=> 4-Trimethylammoniobutanoate + NADH + H+ (R03283, EC 1.2.1.3). Catalysed by aldehyde dehydrogenase (NAD+): D3H65_00675, D3H65_21635.
- 3-Carboxy-cis,cis-muconate <=> 3,4-Dihydroxybenzoate. 3,4-Dihydroxybenzoate + Oxygen <=> 3-Carboxy-cis,cis-muconate (R01631, EC 1.13.11.3). Catalysed by protocatechuate 3,4-dioxygenase, beta subunit: D3H65_05125.
- 3'-AMP <=> Adenosine. 3'-AMP + H2O <=> Adenosine + Orthophosphate (R01562, EC 3.1.3.6). Catalysed by 5'/3'-nucleotidase: surE.
- 3'-UMP <=> Uridine. 3'-UMP + H2O <=> Uridine + Orthophosphate (R01877, EC 3.1.3.6). Catalysed by 5'/3'-nucleotidase: surE.
- Carbamate <=> Carbamoyl phosphate. ATP + Carbamate <=> ADP + Carbamoyl phosphate (R01395, EC 6.3.5.5). Catalysed by carbamoyl-phosphate synthase large subunit: D3H65_16845, D3H65_20840; carbamoyl-phosphate synthase small subunit: D3H65_31345.
- D-Allose 6-phosphate <=> D-Allulose 6-phosphate (R09030, EC 5.3.1.6). Catalysed by ribose 5-phosphate isomerase B: rpiB.
- L-Selenocysteine <=> L-Alanine + Hydrogen selenide. L-Selenocysteine + Reduced acceptor <=> Hydrogen selenide + L-Alanine + Acceptor (R03599, EC 4.4.1.16). Catalysed by cysteine desulfurase / selenocysteine lyase: D3H65_24715.
- Glutaminyl-tRNA <=> L-Glutamine. ATP + L-Glutamine + tRNA(Gln) <=> AMP + Diphosphate + Glutaminyl-tRNA (R03652, EC 6.1.1.18). Catalysed by glutaminyl-tRNA synthetase: D3H65_05140.
- Aminoacetone <=> Methylglyoxal. Aminoacetone + H2O + Oxygen <=> Methylglyoxal + Ammonia + Hydrogen peroxide (R02529, EC 1.4.3.4). Catalysed by monoamine oxidase: D3H65_12455.
- Phylloquinone <=> Phylloquinol. Phylloquinone + NADH + H+ <=> Phylloquinol + NAD+ (R03816, EC 1.6.5.2). Catalysed by NAD(P)H dehydrogenase (quinone): D3H65_04395, D3H65_06010.
- Glutaminyl-tRNA <=> L-Glutamyl-tRNA(Gln). Glutaminyl-tRNA + L-Glutamate + Orthophosphate + ADP <=> L-Glutamyl-tRNA(Gln) + L-Glutamine + ATP + H2O (R03905, EC 6.3.5.7). Catalysed by aspartyl-tRNA(Asn)/glutamyl-tRNA(Gln) amidotransferase subunit A: gatA (D3H65_27215); aspartyl-tRNA(Asn)/glutamyl-tRNA(Gln) amidotransferase subunit B: gatB (D3H65_25780); aspartyl-tRNA(Asn)/glutamyl-tRNA(Gln) amidotransferase subunit C: gatC (D3H65_27900).
- 3'-CMP <=> Cytidine. 3'-CMP + H2O <=> Cytidine + Orthophosphate (R02370, EC 3.1.3.6). Catalysed by 5'/3'-nucleotidase: surE.
- Globoside <=> alpha-D-Galactosyl-(1->4)-beta-D-galactosyl-(1->4)-beta-D-glucosyl-(1<->1)-ceramide. alpha-D-Galactosyl-(1->4)-beta-D-galactosyl-(1->4)-beta-D-glucosyl-(1<->1)-ceramide + N-Acetyl-D-galactosamine <=> Globoside + H2O (R04184, EC 3.2.1.52). Catalysed by hexosaminidase: D3H65_02840, D3H65_03675, D3H65_09735, D3H65_11675, D3H65_31520, D3H65_31920.
- alpha-D-Galactosyl-(1->4)-beta-D-galactosyl-(1->4)-beta-D-glucosyl-(1<->1)-ceramide <=> Lactosylceramide. alpha-D-Galactosyl-(1->4)-beta-D-galactosyl-(1->4)-beta-D-glucosyl-(1<->1)-ceramide + H2O <=> D-Galactose + Lactosylceramide (R03618, EC 3.2.1.22). Catalysed by alpha-galactosidase: D3H65_02765, D3H65_05815, D3H65_05845.
- O-1-Alk-1-enyl-2-acyl-sn-glycero-3-phosphoethanolamine <=> 1-Alkenyl-2-acylglycerol. O-1-Alk-1-enyl-2-acyl-sn-glycero-3-phosphoethanolamine + H2O <=> 1-Alkenyl-2-acylglycerol + Ethanolamine phosphate (R07381, EC 3.1.4.3). Catalysed by phospholipase C: D3H65_05495, D3H65_30115.
- N-Acetyl-D-galactosaminyl-(N-acetylneuraminyl)-D-galactosyl-D-glucosylceramide <=> GM3. N-Acetyl-D-galactosaminyl-(N-acetylneuraminyl)-D-galactosyl-D-glucosylceramide + H2O <=> GM3 + N-Acetyl-D-galactosamine (R04586, EC 3.2.1.52). Catalysed by hexosaminidase: D3H65_02840, D3H65_03675, D3H65_09735, D3H65_11675, D3H65_31520, D3H65_31920.
- GM3 <=> Lactosylceramide. Lactosylceramide + N-Acetylneuraminate <=> GM3 + H2O (R03491, EC 3.2.1.18). Catalysed by sialidase-1: D3H65_00895, D3H65_00925, D3H65_00935, D3H65_00940.
- 5-Hydroxyindoleacetaldehyde <=> 5-Hydroxyindoleacetate. 5-Hydroxyindoleacetaldehyde + NAD+ + H2O <=> 5-Hydroxyindoleacetate + H+ + NADH (R04903, EC 1.2.1.3). Catalysed by aldehyde dehydrogenase (NAD+): D3H65_00675, D3H65_21635.
- 5-Hydroxykynurenamine <=> 4,6-Dihydroxyquinoline. 5-Hydroxykynurenamine + H2O + Oxygen <=> 4,6-Dihydroxyquinoline + Ammonia + Hydrogen peroxide + H2O (R04908, EC 1.4.3.4). Catalysed by monoamine oxidase: D3H65_12455.
- 5-Hydroxykynurenamine <=> 5-Hydroxykynurenine. 5-Hydroxykynurenamine + CO2 <=> 5-Hydroxykynurenine (R04909, EC 4.1.1.28). Catalysed by aromatic-L-amino-acid/L-tryptophan decarboxylase: D3H65_24650.
- Se-Methyl-L-selenocysteine <=> Methaneselenol. Se-Methyl-L-selenocysteine + H2O <=> Pyruvate + Ammonia + Methaneselenol (R09366, EC 4.4.1.1). Catalysed by cystathionine gamma-lyase: D3H65_21730.
- L-Selenocystathionine <=> Selenohomocysteine. L-Selenocystathionine + H2O <=> Selenohomocysteine + Ammonia + Pyruvate (R04941, EC 4.4.1.13). Catalysed by cysteine-S-conjugate beta-lyase: D3H65_29120.
- Selenohomocysteine <=> L-Selenomethionine. Selenohomocysteine + 5-Methyltetrahydropteroyltri-L-glutamate <=> L-Selenomethionine + Tetrahydropteroyltri-L-glutamate (R09365, EC 2.1.1.13, 2.1.1.14). Catalysed by 5-methyltetrahydrofolate--homocysteine methyltransferase: D3H65_21350, D3H65_21355; 5-methyltetrahydropteroyltriglutamate--homocysteine methyltransferase: D3H65_10070.
- L-Selenomethionine <=> Methaneselenol. L-Selenomethionine + H2O <=> Methaneselenol + Ammonia + 2-Oxobutanoate (R04770, EC 4.4.1.1, 4.4.1.11). Catalysed by cystathionine gamma-lyase: D3H65_21730; methionine-gamma-lyase: D3H65_29245.
- L-Selenomethionine <=> Selenomethionyl-tRNA(Met). ATP + L-Selenomethionine + tRNA(Met) <=> AMP + Diphosphate + Selenomethionyl-tRNA(Met) (R04773, EC 6.1.1.10). Catalysed by methionyl-tRNA synthetase: D3H65_28625.
- D-Urobilinogen <=> Bilirubin beta-diglucuronide. Bilirubin beta-diglucuronide + 2 H2O + 3 Reduced acceptor <=> D-Urobilinogen + 2 D-Glucuronate + 3 Acceptor (R04979, EC 3.2.1.31). Catalysed by beta-glucuronidase: D3H65_17080.
- GA2 <=> Lactosylceramide. GA2 + H2O <=> Lactosylceramide + N-Acetyl-D-galactosamine (R03492, EC 3.2.1.52). Catalysed by hexosaminidase: D3H65_02840, D3H65_03675, D3H65_09735, D3H65_11675, D3H65_31520, D3H65_31920.
- Guanosine 3'-phosphate <=> Guanosine. Guanosine 3'-phosphate + H2O <=> Guanosine + Orthophosphate (R02148, EC 3.1.3.6). Catalysed by 5'/3'-nucleotidase: surE.
- trans-3-Chloroacrylic acid <=> trans-3-Chloroallyl aldehyde. trans-3-Chloroallyl aldehyde + H2O <=> trans-3-Chloroacrylic acid + 2 H+ (R05237, EC 1.2.1.3). Catalysed by aldehyde dehydrogenase (NAD+): D3H65_00675, D3H65_21635.
- trans-3-Chloroallyl aldehyde <=> trans-3-Chloro-2-propene-1-ol. trans-3-Chloro-2-propene-1-ol + NAD+ <=> trans-3-Chloroallyl aldehyde + NADH + H+ (R05233, EC 1.1.1.1). Catalysed by alcohol dehydrogenase, propanol-preferring: D3H65_08720.
- trans-3-Chloro-2-propene-1-ol <=> trans-1,3-Dichloropropene. trans-1,3-Dichloropropene + H2O <=> trans-3-Chloro-2-propene-1-ol + Hydrochloric acid (R05367, EC 3.8.1.5). Catalysed by haloalkane dehalogenase: D3H65_01765, D3H65_21105.
- cis-3-Chloroacrylic acid <=> cis-3-Chloroallyl aldehyde. cis-3-Chloroallyl aldehyde + H2O <=> cis-3-Chloroacrylic acid + 2 H+ (R05238, EC 1.2.1.3). Catalysed by aldehyde dehydrogenase (NAD+): D3H65_00675, D3H65_21635.
- cis-3-Chloroallyl aldehyde <=> cis-3-Chloro-2-propene-1-ol. cis-3-Chloro-2-propene-1-ol + NAD+ <=> cis-3-Chloroallyl aldehyde + NADH + H+ (R05234, EC 1.1.1.1). Catalysed by alcohol dehydrogenase, propanol-preferring: D3H65_08720.
- cis-3-Chloro-2-propene-1-ol <=> cis-1,3-Dichloropropene. cis-1,3-Dichloropropene + H2O <=> cis-3-Chloro-2-propene-1-ol + Hydrochloric acid (R05368, EC 3.8.1.5). Catalysed by haloalkane dehalogenase: D3H65_01765, D3H65_21105.
- Chloroacetic acid <=> Chloroacetaldehyde. Chloroacetaldehyde + NAD+ + H2O <=> Chloroacetic acid + NADH + H+ (R05286, EC 1.2.1.3). Catalysed by aldehyde dehydrogenase (NAD+): D3H65_00675, D3H65_21635.
- 2-Chloroethanol <=> 1,2-Dichloroethane. 1,2-Dichloroethane + H2O <=> 2-Chloroethanol + Hydrochloric acid (R05284, EC 3.8.1.5). Catalysed by haloalkane dehalogenase: D3H65_01765, D3H65_21105.
- Chloroacetic acid <=> Glycolate. Chloroacetic acid + H2O <=> Glycolate + Hydrochloric acid (R05287, EC 3.8.1.2, 3.8.1.3). Catalysed by 2-haloacid dehalogenase: D3H65_22705; haloacetate dehalogenase: D3H65_03470.
- cis-2-Chloro-4-carboxymethylenebut-2-en-1,4-olide <=> 2-Chloromaleylacetate. cis-2-Chloro-4-carboxymethylenebut-2-en-1,4-olide + H2O <=> 2-Chloromaleylacetate (R05511, EC 3.1.1.45). Catalysed by carboxymethylenebutenolidase: D3H65_31485.
- 4-Chlorocatechol <=> 5-Chloro-2-hydroxymuconic semialdehyde. 4-Chlorocatechol + Oxygen <=> 5-Chloro-2-hydroxymuconic semialdehyde (R05406, EC 1.13.11.2). Catalysed by catechol 2,3-dioxygenase: D3H65_13840.
- L-Allothreonine <=> Glycine. L-Allothreonine <=> Glycine + Acetaldehyde (R06171, EC 4.1.2.48). Catalysed by threonine aldolase: D3H65_02750, D3H65_07120.
- (6Z,9Z,12Z)-Octadecatrienoic acid <=> Linoleate. Linoleate + 2 Reduced ferredoxin + Oxygen + 2 H+ <=> (6Z,9Z,12Z)-Octadecatrienoic acid + 2 Oxidized ferredoxin + 2 H2O (R07063, EC 1.14.19.46). Catalysed by sn-1 linoleoyl-lipid 6-desaturase: D3H65_02955, D3H65_14270, D3H65_21685.
- 4-Fluoromuconolactone <=> 2-Maleylacetate. 4-Fluoromuconolactone + H2O <=> 2-Maleylacetate + Hydrofluoric acid (R08121, EC 3.1.1.45). Catalysed by carboxymethylenebutenolidase: D3H65_31485.
- Linamarin <=> Acetone cyanohydrin. Linamarin + H2O <=> Acetone cyanohydrin + beta-D-Glucose (R10040, EC 3.2.1.21). Catalysed by beta-glucosidase: D3H65_00795, D3H65_08900, D3H65_11850, bglX.
- Propan-2-ol <=> Acetone. Propan-2-ol + NAD+ <=> Acetone + NADH + H+ (R10703, EC 1.1.1.-). Catalysed by alcohol dehydrogenase: D3H65_08595.
- (2-Amino-1-hydroxyethyl)phosphonate <=> Glycine. (2-Amino-1-hydroxyethyl)phosphonate + Oxygen <=> Glycine + Orthophosphate (R10722, EC 1.13.11.78). Catalysed by 2-amino-1-hydroxyethylphosphonate dioxygenase (glycine-forming): D3H65_26340.
- L-Allothreonine <=> L-2-Amino-3-oxobutanoic acid. L-Allothreonine + NADP+ <=> L-2-Amino-3-oxobutanoic acid + NADPH + H+ (R10851, EC 1.1.1.381). Catalysed by 3-hydroxy acid dehydrogenase / malonic semialdehyde reductase: D3H65_29275.
- (S)-2-Aminobutanoate <=> 2-Oxobutanoate. (S)-2-Aminobutanoate + 2-Oxoglutarate <=> 2-Oxobutanoate + L-Glutamate (R10991, EC 2.6.1.42). Catalysed by branched-chain amino acid aminotransferase: D3H65_14705, D3H65_19340, D3H65_24655, ilvE, D3H65_29195.
- Isomaltose <=> D-Glucose. Isomaltose + H2O <=> alpha-D-Glucose + D-Glucose (R01718, EC 3.2.1.10). Catalysed by oligo-1,6-glucosidase: D3H65_01460.
- H. pylori KDO2-lipid IVA <=> Stearoyl-KDO2-lipid IVA. Octadecanoyl-[acyl-carrier protein] + H. pylori KDO2-lipid IVA <=> Stearoyl-KDO2-lipid IVA + Acyl-carrier protein (R12193, EC 2.3.1.-). Catalysed by Kdo2-lipid IVA lauroyltransferase/acyltransferase: D3H65_20415, D3H65_24980.
- Acyl-[acyl-carrier protein] <=> Acyl phosphate. Acyl-[acyl-carrier protein] + Orthophosphate <=> Acyl phosphate + Acyl-carrier protein (R12240, EC 2.3.1.274). Catalysed by phosphate acyltransferase: plsX (D3H65_13630).
- Daidzin <=> Daidzein. Daidzin + H2O <=> Daidzein + beta-D-Glucose (R13051, EC 3.2.1.21). Catalysed by beta-glucosidase: D3H65_00795, D3H65_08900, D3H65_11850, bglX.
- beta-L-Fucopyranose <=> L-Fucono-1,5-lactone. beta-L-Fucopyranose + NADP+ <=> L-Fucono-1,5-lactone + NADPH + H+ (R13105, EC 1.1.1.435). Catalysed by L-fucose dehydrogenase: D3H65_02500.
- Acyl-[acyl-carrier protein] + Malonyl-[acyl-carrier protein] <=> 3-Oxoacyl-[acyl-carrier protein] + CO2 + Acyl-carrier protein (R02768, EC 2.3.1.179). Catalysed by 3-oxoacyl-[acyl-carrier-protein] synthase II: fabF.
- 1,3,4,6-Tetrachloro-1,4-cyclohexadiene + H2O <=> 2,4,5-Trichloro-2,5-cyclohexadiene-1-ol + Hydrochloric acid (R05369, EC 3.8.1.5). Catalysed by haloalkane dehalogenase: D3H65_01765, D3H65_21105.
- 2,4,5-Trichloro-2,5-cyclohexadiene-1-ol + H2O <=> 2,5-Dichloro-2,5-cyclohexadiene-1,4-diol + Hydrochloric acid (R05370, EC 3.8.1.5). Catalysed by haloalkane dehalogenase: D3H65_01765, D3H65_21105.

Other genes on the map
- D3H65_08550: cytochrome oxidase subunit III [K00406]
- atpB (D3H65_26405): ATP synthase F0 subunit A [K02108]
- atpF (D3H65_26415): ATP synthase F0 subunit B [K02109]
- atpE (D3H65_26410): ATP synthase F0 subunit C [K02110]
- D3H65_26425: F0F1 ATP synthase subunit alpha [K02111; EC 7.1.2.2, 7.2.2.1]
- D3H65_27600: F0F1 ATP synthase subunit beta [K02112; EC 7.1.2.2, 7.2.2.1]
- atpH (D3H65_26420): ATP synthase F1 subunit delta [K02113]
- atpC (D3H65_27605): ATP synthase F1 subunit epsilon [K02114]
- atpG (D3H65_18830): ATP synthase F1 subunit gamma [K02115]
- D3H65_22355: cytochrome c oxidase subunit I [K02274; EC 7.1.1.9]
- D3H65_22360: cytochrome c oxidase subunit II [K02275; EC 7.1.1.9]
- D3H65_22340: cytochrome oxidase subunit III [K02276; EC 7.1.1.9]
- D3H65_22345: heme-copper oxidase subunit III [K02276; EC 7.1.1.9]
- D3H65_22335: hypothetical protein [K02277; EC 7.1.1.9]
- nagB (D3H65_02805): glucosamine-6-phosphate deaminase [K02564; EC 3.5.99.6]
- D3H65_09750: glucosamine-6-phosphate deaminase [K02564; EC 3.5.99.6]
- nagB (D3H65_16975): glucosamine-6-phosphate deaminase [K02564; EC 3.5.99.6]
- D3H65_10855: hypothetical protein [K02843; EC 2.4.99.24]
- D3H65_25415: lipopolysaccharide heptosyltransferase family protein [K02843; EC 2.4.99.24]
- D3H65_30430: glycosyltransferase family 9 protein [K02843; EC 2.4.99.24]
- D3H65_27370: hypothetical protein [K02847; EC 2.4.99.26]
- D3H65_28535: PASTA domain-containing protein [K03587; EC 3.4.16.4]
- D3H65_22890: monofunctional biosynthetic peptidoglycan transglycosylase [K03814; EC 2.4.99.28]
- D3H65_11230: NAD(P)/FAD-dependent oxidoreductase [K03885; EC 1.6.5.9]
- D3H65_32065: penicillin-binding protein [K05366; EC 2.4.99.28, 3.4.16.4]
- pbpC (D3H65_18070): penicillin-binding protein 1C [K05367; EC 2.4.99.28]
- mrdA (D3H65_26135): penicillin-binding protein 2 [K05515; EC 3.4.16.4]
- mrdA (D3H65_26145): penicillin-binding protein 2 [K05515; EC 3.4.16.4]
- dacB (D3H65_14415): D-alanyl-D-alanine carboxypeptidase/D-alanyl-D-alanine-endopeptidase [K07259; EC 3.4.16.4, 3.4.21.-]
- dacB (D3H65_21515): D-alanyl-D-alanine carboxypeptidase/D-alanyl-D-alanine-endopeptidase [K07259; EC 3.4.16.4, 3.4.21.-]
- D3H65_12845: PKD domain-containing protein [K08738]
- D3H65_23595: cytochrome c class I [K08738]
- ccoN (D3H65_08560): cytochrome-c oxidase, cbb3-type subunit I [K15862; EC 7.1.1.9]
- D3H65_16330: DoxX family membrane protein [K16937; EC 1.8.5.2]
- D3H65_12805: hypothetical protein [K21162]
- D3H65_21465: hypothetical protein [K21162]
- D3H65_24635: CRTAC1 family protein [K21162]
- D3H65_28315: RNA-binding protein [K21162]

The pathway described above: Metabolic pathways - Paraflavitalea soli
KEGG pathway pseg01100

Modules complete in this genome
- Lysine biosynthesis, DAP aminotransferase pathway, aspartate => lysine (M00527)
- Valine/isoleucine biosynthesis, pyruvate => valine / 2-oxobutanoate => isoleucine (M00019)
- Tryptophan biosynthesis, chorismate => tryptophan (M00023)
- C10-C20 isoprenoid biosynthesis, bacteria (M00364)
- Histidine biosynthesis, PRPP => histidine (M00026)
- Ornithine biosynthesis, glutamate => ornithine (M00028)
- De novo purine biosynthesis, PRPP + glutamine => IMP (M00048)
- Adenine ribonucleotide biosynthesis, IMP => ADP,ATP (M00049)
- Guanine ribonucleotide biosynthesis, IMP => GDP,GTP (M00050)
- Pyrimidine ribonucleotide biosynthesis, UMP => UDP/UTP,CDP/CTP (M00052)
- Deoxyribonucleotide biosynthesis, ADP/GDP/CDP/UDP => dATP/dGTP/dCTP/dUTP (M00053)
- beta-Oxidation, acyl-CoA synthesis (M00086)
- CMP-KDO biosynthesis, ribulose-5P => CMP-KDO (M00063)
- ADP-LDmanHep biosynthesis, sedoheptulose-7P => ADP-LDmanHep (M00064)
- Cysteine biosynthesis, homocysteine + serine => cysteine (M00338)
- Histidine degradation, histidine => N-formiminoglutamate => glutamate (M00045)
- NADH:quinone oxidoreductase, prokaryotes (M00144)
- Citrate cycle, first carbon oxidation, oxaloacetate => 2-oxoglutarate (M00010)
- Citrate cycle, second carbon oxidation, 2-oxoglutarate => oxaloacetate (M00011)
- Glycolysis, core module involving three-carbon compounds (M00002)
- Gluconeogenesis, oxaloacetate => fructose-6P (M00003)
- Pentose phosphate pathway (Pentose phosphate cycle) (M00004)
- PRPP biosynthesis, ribose-5P => PRPP (M00005)
- Pentose phosphate pathway, oxidative phase, glucose-6P => ribulose-5P (M00006)
- Glycolysis (Embden-Meyerhof pathway), glucose => pyruvate (M00001)
- NAD biosynthesis, aspartate => quinolinate => NAD (M00115)
- Pantothenate biosynthesis, valine/L-aspartate => pantothenate (M00119)
- Pentose phosphate pathway, non-oxidative phase, fructose-6P => ribose-5P (M00007)
- Citrate cycle (TCA cycle, Krebs cycle) (M00009)
- Proline biosynthesis, glutamate => proline (M00015)
- Threonine biosynthesis, aspartate => homoserine => threonine (M00018)
- Coenzyme A biosynthesis, pantothenate => CoA (M00120)
- Heme biosynthesis, plants and bacteria, glutamate => heme (M00121)
- Biotin biosynthesis, pimeloyl-ACP/CoA => biotin (M00123)
- C5 isoprenoid biosynthesis, non-mevalonate pathway (M00096)
- Lycopene biosynthesis, geranylgeranyl-PP => lycopene (M00097)
- Assimilatory sulfate reduction, sulfate => H2S (M00176)
- Isoleucine biosynthesis, pyruvate => 2-oxobutanoate (M00535)
- Cytochrome c oxidase, prokaryotes (M00155)
- Glycine cleavage system (M00621)
- Trehalose biosynthesis, D-glucose-1P => trehalose (M00565)
- Isoleucine biosynthesis, threonine => 2-oxobutanoate => isoleucine (M00570)
- Galacturonate degradation, bacteria, galacturonate => pyruvate + glyceraldehyde-3P (M00631)
- F-type ATPase, prokaryotes and chloroplasts (M00157)
- Leucine biosynthesis, 2-oxoisovalerate => 2-oxoisocaproate (M00432)
- Fatty acid biosynthesis, initiation (M00082)
- Fatty acid biosynthesis, elongation (M00083)
- CAM (Crassulacean acid metabolism), dark (M00168)
- Pyruvate oxidation, pyruvate => acetyl-CoA (M00307)
- Phosphatidylcholine (PC) biosynthesis, PE => PC (M00091)
- Phosphatidylethanolamine (PE) biosynthesis, PA => PS => PE (M00093)
- Siroheme biosynthesis, glutamyl-tRNA => siroheme (M00846)
- dTDP-L-Rha biosynthesis, Glc-1P => dTDP-L-Rha (M00793)
- Glycogen biosynthesis, glucose-1P => glycogen/starch (M00854)
- Lipoic acid biosynthesis, plants and bacteria, octanoyl-ACP => dihydrolipoyl-E2/H (M00881)
- Proline degradation, proline => glutamate (M00970)
- Proline metabolism (M00972)
- Menaquinone biosynthesis, futalosine pathway (M00930)
- GDP-L-Fuc biosynthesis, GDP-Man => GDP-L-Fuc (M01016)
- GDP-DDmanHep biosynthesis, sedoheptulose-7P => GDP-DDmanHep (M01028)
- UDP-GalNAcA biosynthesis, UDP-GlcNAc => UDP-GalNAcA (M01036)
- Zeaxanthin biosynthesis, lycopene => beta-carotene => zeaxanthin (M01045)
- GDP-Man biosynthesis, Fru-6P => GDP-Man (M01000)
